Fructose and mannose metabolism in Levilactobacillus koreensis JCM 16448
Subsystem of Lactobacillus koreensis JCM 16448 (Tjmoutinho/Lactobacillus), a genome-scale metabolic model of Levilactobacillus koreensis JCM 16448. It holds 5 reactions and 6 genes.
The model file names no subsystems; reactions are grouped by the subsystem or pathway that their identifiers have in BiGG, VMH, KEGG or MetaCyc, so a group may be only a fragment of its pathway.

1. ATP:D-glyceraldehyde 3-phosphotransferase (rxn00780_c), EC 2.7.1.28
   ATP + D-Glyceraldehyde ⇌ ADP + H+ + Glyceraldehyde3-phosphate  (cytosol)
   Genes: 1423819_._3_._peg_._516

2. D-Glucitol:NAD+ 2-oxidoreductase (rxn00634_c), EC 1.1.1.124, 1.1.1.138, 1.1.1.14
   NAD + Sorbitol ⇌ NADH + H+ + D-Fructose  (cytosol)
   Genes: 1423819_._3_._peg_._1043

3. ATP:D-fructose 1-phosphotransferase (rxn00627_c), EC 2.7.1.3
   ATP + D-Fructose ⇌ ADP + H+ + D-fructose-1-phosphate  (cytosol)
   Genes: 1423819_._3_._peg_._2134

4. ATP:D-fructose-1-phosphate 6-phosphotransferase (rxn01492_c), EC 2.7.1.56
   ATP + D-fructose-1-phosphate ⇌ ADP + H+ + D-fructose-1,6-bisphosphate  (cytosol)
   Genes: 1423819_._3_._peg_._1348

5. L-Rhamnulose-1-phosphate lactaldehyde-lyase (rxn01621_c), EC 4.1.2.19
   L-Rhamnulose 1-phosphate ⇌ Glycerone-phosphate + L-Lactaldehyde  (cytosol)
   Genes: 1423819_._3_._peg_._2788 or 1423819_._3_._peg_._814

Genes: 1423819_._3_._peg_._516, 1423819_._3_._peg_._1348, 1423819_._3_._peg_._2134, 1423819_._3_._peg_._1043, 1423819_._3_._peg_._2788, 1423819_._3_._peg_._814